One subsystem of 568703.30 (emmamglass/ProbioticsAndWomensHealth), a genome-scale metabolic model of Lacticaseibacillus rhamnosus GG: 19 reactions and 18 genes.
The model file names no subsystems; reactions are grouped by the subsystem or pathway that their identifiers have in BiGG, VMH, KEGG or MetaCyc, so a group may be only a fragment of its pathway.
Identifiers like pue:FV140_01735 are KEGG genes, often of other species, which seem to stand in for this genome's matching genes.

1. Bilirubin:oxygen oxidoreductase, EC 1.3.3.5
   O2 + 2 Bilirubin => 2 Biliverdin + 2 H2O  (cytosol)
   Genes: pue:FV140_01735

2. Magnesium-protoporphyrin IX chelatase, EC 6.6.1.1
   Mg + Protoporphyrin + H2O + ATP <=> Mg-protoporphyrin IX + ADP + Phosphate + 3 H+  (cytosol)
   Genes: mka:MK0192

3. Coproporphyrinogen-Iii:S-Adenosyl-L-Methionine Oxidoreductase(Decarboxylating), EC 1.3.98.3, 1.3.99.22
   CoproporphyrinogenIII + 2 S-Adenosyl-L-methionine <=> ProtoporphyrinogenIX + 2 5'-Deoxyadenosine + 2 CO2 + 2 L-Methionine  (cytosol)
   Genes: bwh:A9C19_05950

4. ATP:cobinamide Cobeta-adenosyltransferase, EC 2.5.1.17
   Cobinamide + ATP <=> Triphosphate + Adenosyl cobinamide  (cytosol)
   Genes: lrh:LGG_02293

5. ATP:cob(I)yrinic acid-a,c-diamide Cobeta-adenosyltransferase, EC 2.5.1.17
   Cob(I)yrinate diamide + ATP <=> Adenosyl cobyrinate diamide + Triphosphate  (cytosol)
   Genes: lrh:LGG_02293

6. Atp:Cob(I)Alamin Co-Beta-Adenosyltransferase, EC 2.5.1.17
   Cbl + ATP <=> Calomide + Triphosphate  (cytosol)
   Genes: lrh:LGG_02293

7. adenosylcobyric acid synthase (glutamine-hydrolysing), EC 6.3.5.10
   4 H2O + 4 ATP + 4 L-Glutamine + Adenosyl cobyrinate diamide <=> Adenosylcobyric acid + 4 ADP + 4 Phosphate + 4 L-Glutamate + 4 H+  (cytosol)
   Genes: mru:mru_1638

8. chlorophyllide-a:NADP+ oxidoreductase, EC 1.3.1.75
   Divinylprotochlorophyllide + NADPH + H+ <=> Protochlorophyllide + NADP  (cytosol)
   Genes: roh:FIU89_16900

9. Chlorophyllide-a:NADP+ 7,8-oxidoreductase, EC 1.3.1.33
   Chlorophyllide + NADP <=> Protochlorophyllide + NADPH + H+  (cytosol)
   Genes: syx:SynWH7803_2446

10. Atp-Dependent Ferredoxin:Protochlorophyllide-A 7,8-Oxidoreductase, EC 1.18.-.-, 1.3.7.7
   H2O + ATP + H+ + Protochlorophyllide <=> ADP + Phosphate + Chlorophyllide  (cytosol)
   Genes: sye:Syncc9902_1621

11. 4VCR, EC 1.3.1.75
   Chlorophyllide + NADP <=> Divinyl chlorophyllide a + NADPH + H+  (cytosol)
   Genes: roh:FIU89_16900

12. RXN-5285, EC 1.3.1.33
   NADPH + H+ + Divinylprotochlorophyllide <=> NADP + Divinyl chlorophyllide a  (cytosol)
   Genes: syx:SynWH7803_2446

13. Anaerobic Cobalt Chelatase, EC 4.99.1.3
   Co2+ + Sirohydrochlorin <=> Cobalt-precorrin 2 + 2 H+  (cytosol)
   Genes: kal:KALB_1452

14. S-Adenosyl-L-Methionine:Cobalt-Precorrin-5B (C1)-Methyltransferase, EC 2.1.1.195
   Cobalt-precorrin 5B + S-Adenosyl-L-methionine <=> Cobalt-precorrin 6 + S-Adenosyl-homocysteine + H+  (cytosol)
   Genes: fpa:FPR_29210 or fpra:CG447_11805 or pth:PTH_0951

15. CobT, EC 2.4.2.21
   Dimethylbenzimidazole + Nicotinate ribonucleotide <=> H+ + Niacin + alpha-Ribazole 5'-phosphate  (cytosol)
   Genes: bpl:BURPS1106A_1037

16. alpha-ribazole 5-phosphate phosphatase, EC 3.1.3.73
   alpha-Ribazole 5'-phosphate + H2O => alpha-Ribazole + Phosphate  (cytosol)
   Genes: thep:DYI95_010310 or lcl:LOCK919_2239 or ase:ACPL_1545

17. FCLT, EC 4.99.1.1
   Fe2+ + Protoporphyrin <=> Heme + 2 H+  (cytosol)
   Genes: lrh:LGG_01982

18. precorrin-8X methylmutase, EC 5.4.1.2, 5.4.99.60
   Cobalt-precorrin 8 <=> Cobyrinate + H+  (cytosol)
   Genes: gei:GEI7407_2575

19. Precorrin 8X 11,12-methylmutase, EC 5.4.1.2, 5.4.99.61
   Precorrin 8 + 3 H+ <=> Hydrogenobyrinate  (cytosol)
   Genes: gei:GEI7407_2575

Genes: pue:FV140_01735, mka:MK0192, thep:DYI95_010310, lcl:LOCK919_2239, ase:ACPL_1545, bwh:A9C19_05950, lrh:LGG_02293, roh:FIU89_16900, syx:SynWH7803_2446, sye:Syncc9902_1621, kal:KALB_1452, fpa:FPR_29210, fpra:CG447_11805, pth:PTH_0951, bpl:BURPS1106A_1037, lrh:LGG_01982, gei:GEI7407_2575, mru:mru_1638

Subsystem: Porphyrin and chlorophyll metabolism